AGORA2 Bacteroides faecis MAJ27: Fatty acid oxidation
Organism: Bacteroides faecis MAJ27
3 reactions and 4 genes.

reaction | equation | compartment | EC | gene rule | PMID
ACCOAC: Acetyl Coenzyme A Carboxylase | Acetyl-CoA + ATP + Bicarbonate -> ADP + proton + Malonyl-CoA + hydrogenphosphate | cytosol | 6.4.1.2 | 1077285.3.peg.3928 | -
MCOATA: Malonyl Coenzyme A-Acp Transacylase | acyl carrier protein + Malonyl-CoA <-> Coenzyme A + Malonyl-[acyl-carrier protein] | cytosol | 2.3.1.85 | 1077285.3.peg.3928 | -
ACOATA: Acetyl Coenzyme A Acp Transacylase | acyl carrier protein + Acetyl-CoA <-> Acetyl-ACP + Coenzyme A | cytosol | 2.3.1.38 | g.23927.CDS.660 and (g.23927.CDS.1677 or g.23927.CDS.2464) | -